Lipopolysaccharide biosynthesis in Salmonella enterica subsp enterica serovar Enteritidis str CVM 56 3991
Subsystem of AGORA2 Salmonella enterica subsp enterica serovar Enteritidis str CVM 56 3991, a genome-scale metabolic model of Salmonella enterica subsp enterica serovar Enteritidis str CVM 56 3991, version 2.01. It holds 30 reactions and 24 genes.

reaction | equation | compartment | EC | gene rule | PMID
KDOPSr: 3-deoxy-D-manno-octulosonic-acid 8-phosphate synthease, reversible | D-Arabinose 5-phosphate + H2O + Phosphoenolpyruvate ⇌ 3-Deoxy-D-manno-octulosonate 8-phosphate + phosphate | cytosol | 2.5.1.55 | SEEE3991_RS34160 | -
KDOPP: 3-deoxy-manno-octulosonate-8-phosphatase | H2O + 3-Deoxy-D-manno-octulosonate 8-phosphate → 3-Deoxy-D-manno-2-octulosonate + phosphate | cytosol | 3.1.3.45 | SEEE3991_RS39480 | -
KDOCT2: 3-deoxy-manno-octulosonate cytidylyltransferase | CTP + 3-Deoxy-D-manno-2-octulosonate → CMP-3-deoxy-D-manno-octulosonate + Diphosphate | cytosol | 2.7.7.38 | SEEE3991_RS35945 | -
CDOSKT: 3-deoxy-D-manno-octulosonic acid transferase | CMP-3-deoxy-D-manno-octulosonate + KDO-lipid IV(A) ⇌ CMP + H+ + KDO(2)-lipid IV(A) | cytosol | 2.4.99.13 | - | -
EDTXS1: Endotoxin Synthesis (lauroyl transferase) | Dodecanoyl-ACP (n-C12:0ACP) + KDO(2)-lipid IV(A) → acyl carrier protein + KDO(2)-lipid IV(A) with laurate | cytosol | 2.3.1.- | SEEE3991_RS25640 or SEEE3991_RS34825 or SEEE3991_RS40430 | -
EDTXS2: Endotoxin Synthesis (myristoyl transferase) | KDO(2)-lipid IV(A) with laurate + Myristoyl-ACP (n-C14:0ACP) → acyl carrier protein + KDO(2)-lipid (A) | cytosol | 2.3.1.- | - | -
HEPT1: heptosyltransferase I (LPS core synthesis) | ADP-L-glycero-D-manno-heptose + KDO(2)-lipid (A) → ADP + H+ + heptosyl-kdo2-lipidA | cytosol | 2.4.1.- | SEEE3991_RS27610 | -
HEPT2: heptosyltransferase II (LPS core synthesis) | ADP-L-glycero-D-manno-heptose + heptosyl-kdo2-lipidA → ADP + H+ + heptosyl-heptosyl-kdo2-lipidA | cytosol | 2.4.1.- | SEEE3991_RS27605 | -
HEPK1: LPS heptose kinase I (LPS core synthesis) | ATP + heptosyl-heptosyl-kdo2-lipidA → ADP + H+ + phospho-heptosyl-heptosyl-kdo2-lipidA | cytosol | 2.7.1.166 | SEEE3991_RS27655 | -
HEPT3: heptosyltransferase III (LPS core synthesis) | ADP-L-glycero-D-manno-heptose + phospho-heptosyl-heptosyl-kdo2-lipidA → ADP + H+ + heptosyl-phospho-heptosyl-heptosyl-kdo2-lipidA | cytosol | 2.4.1.- | SEEE3991_RS27665 | -
HEPK2: LPS heptose kinase II (LPS core synthesis) | ATP + heptosyl-phospho-heptosyl-heptosyl-kdo2-lipidA → ADP + H+ + phospho-heptosyl-phospho-heptosyl-heptosyl-kdo2-lipidA | cytosol | 2.7.1.167 | SEEE3991_RS27630 | -
MOAT3C: 3-deoxy-D-manno-octulosonic acid transferase III (LPS core biosynthesis) | CMP-3-deoxy-D-manno-octulosonate + phospho-heptosyl-phospho-heptosyl-heptosyl-kdo2-lipidA → CMP + H+ + kdo-phospho-heptosyl-phospho-heptosyl-heptosyl-kdo2-lipidA | cytosol | 2.4.99.12 | SEEE3991_RS27625 | -
RHAT1: rhamnosyltransferase I (LPS core biosynthesis) | dTDP-L-rhamnose + kdo-phospho-heptosyl-phospho-heptosyl-heptosyl-kdo2-lipidA → dTDP + H+ + inner core oligosaccharide lipid A (E coli) | cytosol | 2.4.1.- | - | -
GLCTR1: glucosyltransferase I (LPS core synthesis) | inner core oligosaccharide lipid A (E coli) + UDPglucose → glucosyl-inner core oligosaccharide lipid A + H+ + UDP | cytosol | 2.4.1.- | SEEE3991_RS27660 | -
GALT1: galactosyltransferase I (LPS core synthesis) | glucosyl-inner core oligosaccharide lipid A + UDPglucose → galactosyl-glucosyl-inner core oligosaccharide lipid A + H+ + UDP | cytosol | 2.4.1.- | SEEE3991_RS27645 | -
GLCTR2: glucosyltransferase II (LPS core synthesis) | galactosyl-glucosyl-inner core oligosaccharide lipid A + UDPglucose → glucosyl-galactosyl-glucosyl-inner core oligosaccharide lipid A + H+ + UDP | cytosol | 2.4.1.- | SEEE3991_RS48245 | -
GLCTR3: glucosyltransferase III (LPS core synthesis) | glucosyl-galactosyl-glucosyl-inner core oligosaccharide lipid A + UDPglucose → glucosyl-glucosyl-galactosyl-glucosyl-inner core oligosaccharide lipid A + H+ + UDP | cytosol | 2.4.1.- | - | -
HEPT4: heptosyltransferase IV (LPS core synthesis) | ADP-L-glycero-D-manno-heptose + glucosyl-glucosyl-galactosyl-glucosyl-inner core oligosaccharide lipid A → ADP + core oligosaccharide lipid A + H+ | cytosol | 2.4.1.56 | SEEE3991_RS27620 | -
MOAT: 3-deoxy-D-manno-octulosonic acid transferase | CMP-3-deoxy-D-manno-octulosonate + 2,3,23-Tetrakis(beta-hydroxymyristoyl)-D-glucosaminyl-1,6-beta-D-glucosamine 1,4-bisphosphate → CMP + H+ + KDO-lipid IV(A) | cytosol | 2.4.99.12 | - | -
S7PIr: sedoheptulose 7-phosphate isomerase (reversible) | Sedoheptulose 7-phosphate ⇌ D-Glycero-D-manno-heptose 7-phosphate | cytosol | 5.3.1.- | - | -
GMHEPK: D-glycero-D-manno-heptose 7-phosphate kinase | ATP + D-Glycero-D-manno-heptose 7-phosphate → ADP + D-Glycero-D-manno-heptose 1,7-bisphosphate + H+ | cytosol | 2.7.1.167, 2.7.7.70 | - | -
GMHEPPA: D-glycero-D-manno-heptose 1,7-bisphosphate phosphatase | D-Glycero-D-manno-heptose 1,7-bisphosphate + H2O → D-Glycero-D-manno-heptose 1-phosphate + phosphate | cytosol | 3.1.3.82, 3.1.3.83 | SEEE3991_RS29040 | -
GMHEPAT: D-glycero-D-manno-hepose 1-phosphate adenyltransferase | ATP + D-Glycero-D-manno-heptose 1-phosphate + H+ → ADP-D-glycero-D-manno-heptose + Diphosphate | cytosol | 2.7.1.167, 2.7.7.70 | - | -
AGMHE: ADP-D-glycero-D-manno-heptose epimerase | ADP-D-glycero-D-manno-heptose → ADP-L-glycero-D-manno-heptose | cytosol | 5.1.3.20 | SEEE3991_RS27600 | -
TDPDRRr: dTDP-4-dehydrorhamnose reductase, reversible | dTDP-4-dehydro-6-deoxy-L-mannose(2-) + H+ + NADPH ⇌ dTDP-L-rhamnose + NADP+ | cytosol | 1.1.1.133 | SEEE3991_RS41180 | -
UHGADA: UDP-3-O-acetylglucosamine deacetylase | H2O + UDP-3-O-(3-hydroxytetradecanoyl)-N-acetylglucosamine → Acetate + UDP-3-O-(3-hydroxytetradecanoyl)-D-glucosamine | cytosol | 3.5.1.108 | SEEE3991_RS28450 | -
U23GAAT: UDP-3-O-(3-hydroxymyristoyl)glucosamine acyltransferase | (R)-3-Hydroxytetradecanoyl-[acyl-carrier protein] + UDP-3-O-(3-hydroxytetradecanoyl)-D-glucosamine → acyl carrier protein + H+ + UDP-2,3-bis(3-hydroxytetradecanoyl)glucosamine | cytosol | 2.3.1.191 | SEEE3991_RS28930 | -
LPADSS: Lipid A disaccaride synthase | 2,3-Bis(3-hydroxytetradecanoyl)-beta-D-glucosaminyl 1-phosphate + UDP-2,3-bis(3-hydroxytetradecanoyl)glucosamine → H+ + Lipid A Disaccharide + UDP | cytosol | 2.4.1.182 | SEEE3991_RS28945 | -
TDSK: Tetraacyldisaccharide 4kinase | ATP + Lipid A Disaccharide → ADP + H+ + 2,3,23-Tetrakis(beta-hydroxymyristoyl)-D-glucosaminyl-1,6-beta-D-glucosamine 1,4-bisphosphate | cytosol | 2.7.1.130 | SEEE3991_RS35960 | -
USHD: UDP-sugar hydrolase | H2O + UDP-2,3-bis(3-hydroxytetradecanoyl)glucosamine → 2 H+ + 2,3-Bis(3-hydroxytetradecanoyl)-beta-D-glucosaminyl 1-phosphate + UMP | cytosol | 3.6.1.45 | SEEE3991_RS30030 | -